One subsystem of NP_bin_11_pep (JianfengLiu1/Biohydrogen_GEMs_iMeta), a genome-scale metabolic model of an organism or community that the file does not name: 4 reactions and 1 gene.
The model file names no subsystems; reactions are grouped by the subsystem or pathway that their identifiers have in BiGG, VMH, KEGG or MetaCyc, so a group may be only a fragment of its pathway.

1. Folate reductase, EC 1.5.1.3
   Folate + NADPH + H+ -> 7,8-Dihydrofolate + NADP+  (cytosol)

2. Formate-tetrahydrofolate ligase, EC 6.3.4.3
   ATP + Formate + 5,6,7,8-Tetrahydrofolate -> 10-Formyltetrahydrofolate + ADP + Phosphate  (cytosol)
   Genes: NP_bin_11_GM000482

3. Methenyltetrahydrofolate cyclohydrolase, EC 1.5.1.15, 3.5.4.9
   H2O + 5,10-Methenyltetrahydrofolate <-> 10-Formyltetrahydrofolate + H+  (cytosol)
   Genes: NP_bin_11_GM000482

4. Glycine Cleavage System, EC 1.4.4.2, 1.8.1.4, 2.1.2.10
   Glycine + NAD+ + 5,6,7,8-Tetrahydrofolate -> CO2 + 5,10-Methylenetetrahydrofolate + NADH + Ammonium  (cytosol)

Subsystem: Folate Metabolism